One subsystem of 1496.3078.PATRIC.KEGGprot.bhi (csbl/cdifficile_diet_interactions), a genome-scale metabolic model of an organism or community that the file does not name: 6 reactions and 7 genes.
The model file names no subsystems; reactions are grouped by the subsystem or pathway that their identifiers have in BiGG, VMH, KEGG or MetaCyc, so a group may be only a fragment of its pathway.
Identifiers like cdf:CD630_03340 are KEGG genes, often of other species, which seem to stand in for this genome's matching genes.

reaction | equation | compartment | EC | gene rule | PMID
3,4-Dihydroxyphenylglycolaldehyde Reductase | 3,4-Dihydroxymandelaldehyde + NADH + H+ <-> 3,4-Dihydroxyphenylethyleneglycol + NAD | cytosol | 1.1.1.1 | cdf:CD630_03340 or pfu:PF0075 or pdc:CDIF630_03291 or toc:Toce_0214 or pdc:CDIF630_03250 | -
3-Fumarylpyruvate Fumarylhydrolase | 3-Fumarylpyruvate + H2O -> Pyruvate + H+ + Fumarate | cytosol | 3.7.1.-, 3.7.1.20, 3.7.1.5 | aqt:FN924_17550 or gej:A0V43_04730 | -
Homogentisate:oxygen 1,2-oxidoreductase (decyclizing) | O2 + Homogentisate -> 4-Maleylacetoacetate + H+ | cytosol | 1.13.11.5 | - | -
4-Maleylacetoacetate cis-trans-isomerase | 4-Maleylacetoacetate <-> Fumarylacetoacetate | cytosol | 5.2.1.2 | - | -
4-Fumarylacetoacetate Fumarylhydrolase | Fumarylacetoacetate + H2O -> H+ + Fumarate + Acetoacetate | cytosol | 3.7.1.2 | - | -
4-Hydroxyphenylpyruvate:oxygen oxidoreductase (decarboxylating) | 2 p-hydroxyphenylpyruvate + O2 -> 2 4-Hydroxyphenylacetate + 2 CO2 | cytosol | 1.2.3.13 | - | -

Subsystem: Tyrosine metabolism